Miscellaneous in Bifidobacterium longum subsp longum KACC 91563
Subsystem of AGORA2 Bifidobacterium longum subsp longum KACC 91563, a genome-scale metabolic model of Bifidobacterium longum subsp longum KACC 91563, version 2.01. It holds 12 reactions and 17 genes.

1. Amide hydrolase (AMDH)
   Amide + H2O <-> R total + Ammonium  (cytosol)
   Genes: WP_014485666.1 or BLNIAS_RS05135

2. cyclic 2,3-diphosphoglycerate synthase (CSDPGS)
   2,3-bisphosphonato-D-glycerate(5-) + ATP + H+ <-> ADP + Cyclic 2,3-bisphospho-D-glycerate + phosphate  (cytosol)
   Genes: BLNIAS_RS06220 or WP_014485748.1

3. D-Glyceraldehyde 3-phosphate phosphatase (GLYALDPP)
   L-arginine + Glyceraldehyde 3-phosphate <-> H+ + L-N2-(2-Carboxyethyl)arginine + phosphate  (cytosol)
   Genes: BLNIAS_RS00445 or WP_007056295.1

4. Carboxylic Acid Dissociation (H2CO3D), EC 4.2.1.1
   CO2 + H2O <-> H+ + Bicarbonate  (cytosol)
   Genes: BLNIAS_RS09350 or WP_007054568.1

5. Peptidylproline Cis-Trans-Isomerase (HMR_9492), EC 5.2.1.8
   Peptidylproline-(Omega=0) <-> Peptidylproline-(Omega=180)  (cytosol)
   Genes: WP_007051894.1 or WP_007051475.1

6. S-Adenosyl-L-Methionine:tRNA Guanine N7-Methyltransferase; (HMR_9520), EC 2.1.1.33
   tRNA-Containing-N7-Methylguanine + S-Adenosyl-L-homocysteine + H+ <-> tRNA-Guanine + S-Adenosyl-L-methionine  (cytosol)
   Genes: WP_007057142.1

7. S-Adenosyl-L-methionine:tRNA-uridine 3-(3-amino-3-carboxypropyl)transferase (UACPT)
   tRNA-Uridine + S-Adenosyl-L-methionine <-> 5-Methylthioadenosine + 5 H+ + tRNA 3-(3-amino-3-carboxypropyl)-uridine  (cytosol)
   Genes: BLNIAS_RS03800

8. alcohol:NAD+ oxidoreductase (OHNADOR)
   2-Hydroxymethylnaphthalene + NAD+ <-> 2-Naphthaldehyde + H+ + NADH  (cytosol)
   Genes: WP_007053640.1 or WP_007052607.1 or WP_012472149.1 or BLNIAS_RS00900

9. alcohol:NAD+ oxidoreductase (OHOR)
   1-Hydroxymethylnaphthalene + NAD+ <-> 1-Naphthaldehyde + H+ + NADH  (cytosol)
   Genes: WP_007053640.1 or WP_007052607.1 or WP_012472149.1 or BLNIAS_RS00900

10. primary_alcohol:NAD+ oxidoreductase (POHNADOR)
   Primary alcohol + NAD+ <-> Aldehyde + H+ + NADH  (cytosol)
   Genes: WP_012472149.1 or WP_007052607.1 or BLNIAS_RS00900 or WP_007053640.1

11. [Acetyl-CoA carboxylase] phosphate phosphohydrolase (PPH)
   [Acetyl-CoA carboxylase] phosphate + H2O <-> [Acetyl-CoA carboxylase] + H+ + phosphate  (cytosol)
   Genes: WP_014485860.1

12. Secondary_alcohol:NAD+ oxidoreductase (SOHOR)
   Secondary alcohol + NAD+ <-> H+ + Ketone + NADH  (cytosol)
   Genes: WP_007052607.1 or WP_012472149.1 or BLNIAS_RS00900 or WP_007053640.1